inosine 5'-phosphate degradation in an organism or community that the file does not name
Subsystem of miBC2022_Adlercreutzia_aquisgranensis_DSM108611-draft (thh32/MiMiC2), a genome-scale metabolic model of an organism or community that the file does not name. It holds 13 reactions and 2 genes.

1. IMP:NAD+ oxidoreductase, EC 1.1.1.205, 1.2.1.14
   H2O + NAD + IMP <-> H+ + NADH + XMP  (cytosol)
   Genes: NODE_6_length_162933_cov_400.537518_13462_14949

2. Adenosine:phosphate alpha-D-ribosyltransferase, EC 2.4.2.1
   Phosphate + Adenosine <-> Adenine + Ribose 1-phosphate  (cytosol)
   Genes: NODE_14_length_88975_cov_377.936635_26684_25890

3. Deoxyadenosine:orthophosphate ribosyltransferase, EC 2.4.2.1
   Phosphate + Deoxyadenosine <-> Adenine + deoxyribose-1-phosphate  (cytosol)
   Genes: NODE_14_length_88975_cov_377.936635_26684_25890

4. Deoxyguanosine:orthophosphate ribosyltransferase, EC 2.4.2.1
   Phosphate + Deoxyguanosine <-> Guanine + deoxyribose-1-phosphate  (cytosol)
   Genes: NODE_14_length_88975_cov_377.936635_26684_25890

5. guanosine:phosphate alpha-D-ribosyltransferase, EC 2.4.2.1
   Phosphate + Guanosine <-> Ribose 1-phosphate + Guanine  (cytosol)
   Genes: NODE_14_length_88975_cov_377.936635_26684_25890

6. inosine:phosphate alpha-D-ribosyltransferase, EC 2.4.2.1
   Phosphate + Inosine <-> Ribose 1-phosphate + HYXN  (cytosol)
   Genes: NODE_14_length_88975_cov_377.936635_26684_25890

7. Deoxyinosine:orthophosphate ribosyltransferase, EC 2.4.2.1
   Phosphate + Deoxyinosine <-> HYXN + deoxyribose-1-phosphate  (cytosol)
   Genes: NODE_14_length_88975_cov_377.936635_26684_25890

8. deoxyuridine:orthophosphate 2-deoxy-D-ribosyltransferase, EC 2.4.2.1
   Phosphate + Deoxyuridine <-> Uracil + deoxyribose-1-phosphate  (cytosol)
   Genes: NODE_14_length_88975_cov_377.936635_26684_25890

9. purine-nucleoside:phosphate ribosyltransferase, EC 2.4.2.1
   Phosphate + Nebularine <-> Ribose 1-phosphate + Purine  (cytosol)
   Genes: NODE_14_length_88975_cov_377.936635_26684_25890

10. N-Ribosylnicotinamide:orthophosphate ribosyltransferase, EC 2.4.2.1
   Phosphate + N-Ribosylnicotinamide -> H+ + Ribose 1-phosphate + Nicotinamide  (cytosol)
   Genes: NODE_14_length_88975_cov_377.936635_26684_25890

11. Nicotinate D-ribonucleoside:orthophosphate ribosyltransferase, EC 2.4.2.1
   Phosphate + Nicotinate D-ribonucleoside -> H+ + Ribose 1-phosphate + Niacin  (cytosol)
   Genes: NODE_14_length_88975_cov_377.936635_26684_25890

12. Xanthosine:orthophosphate ribosyltransferase, EC 2.4.2.1
   Phosphate + Xanthosine -> Ribose 1-phosphate + XAN  (cytosol)
   Genes: NODE_14_length_88975_cov_377.936635_26684_25890

13. 6-thioinosine 5'-monophosphate:NAD+ oxidoreductase, EC 1.1.1.205, 1.2.1.14
   H2O + NAD + 6-Thioinosine 5'-monophosphate <-> H+ + NADH + 6-Thioxanthine 5'-monophosphate  (cytosol)
   Genes: NODE_6_length_162933_cov_400.537518_13462_14949

Genes: NODE_6_length_162933_cov_400.537518_13462_14949, NODE_14_length_88975_cov_377.936635_26684_25890